Fatty Acid Metabolism in Fusobacterium perfoetens ATCC 29250
Subsystem of EMBL GEMs Fusobacterium perfoetens ATCC 29250, a genome-scale metabolic model of Fusobacterium perfoetens ATCC 29250. It holds 6 reactions.
The model file names no subsystems; reactions are grouped by the subsystem or pathway that their identifiers have in BiGG, VMH, KEGG or MetaCyc, so a group may be only a fragment of its pathway.

1. FAO10
   ATP + 9 CoA + 7 FAD + 8 H2O + 8 NAD+ + Octadecenoate (n-C18:1) -> 9 Acetyl-CoA + AMP + 7 FADH2 + 8 H+ + 8 NADH + Diphosphate  (cytosol)

2. Fatty acid synthase  n C80   lumped reaction, EC 2.3.1.85
   Acetyl-CoA + 8 H+ + 3 Malonyl-CoA + 6 NADPH -> 3 CO2 + 4 CoA + 2 H2O + 6 NADP+ + Octanoate (n-C8:0)  (cytosol)

3. FAO11
   ATP + 8 CoA + 6 FAD + 7 H2O + Hexadecenoate (n-C16:1) + 7 NAD+ -> 8 Acetyl-CoA + AMP + 6 FADH2 + 7 H+ + 7 NADH + Diphosphate  (cytosol)

4. PLIPA1E160, EC 3.1.1.32
   H2O + Phosphatidylethanolamine (dihexadecanoyl, n-C16:0) -> 2-Acyl-sn-glycero-3-phosphoethanolamine (n-C16:0) + H+ + Hexadecanoate (n-C16:0)  (cytosol)

5. PLIPA1E180, EC 3.1.1.32
   H2O + Phosphatidylethanolamine (dioctadecanoyl, n-C18:0) -> 2-Acyl-sn-glycero-3-phosphoethanolamine (n-C18:0) + H+ + Octadecanoate (n-C18:0)  (cytosol)

6. Fatty acid oxidation (octadecanoate)
   ATP + 9 CoA + 8 FAD + 8 H2O + 8 NAD+ + Octadecanoate (n-C18:0) -> 9 Acetyl-CoA + AMP + 8 FADH2 + 8 H+ + 8 NADH + Diphosphate  (cytosol)